Valine, leucine, and isoleucine metabolism in Staphylococcus aureus A6300
Subsystem of AGORA2 Staphylococcus aureus A6300, a genome-scale metabolic model of Staphylococcus aureus A6300, version 2.01. It holds 33 reactions and 26 genes.

1. (S)-2-methylbutanoyl-CoA:enzyme N6-(dihydrolipoyl)lysine S-(2-methylbutanoyl)transferase (2MEBCOADH), EC 2.3.1.168
   2-methylbutanoyl-CoA(4-) + dihydrolipoamide <=> S-(2-Methylbutanoyl)-dihydrolipoamide + CoA  (cytosol)
   Genes: SAIG_RS13780
   MetaNetX MNXR80058

2. 3-methylbutanoyl-CoA:enzyme N6-(dihydrolipoyl)lysine (3MEBCOADH), EC 2.3.1.168
   dihydrolipoamide + Isovaleryl-CoA <=> S-(2-Methylbutanoyl)-dihydrolipoamide + CoA  (cytosol)
   Genes: SAIG_RS13780
   MetaNetX MNXR80105

3. LPAMMBT2, EC 1.2.4.4
   2-Methyl-1-hydroxybutyl-TPP + lipoamide <=> S-(2-Methylbutanoyl)-dihydrolipoamide + Thiamine diphosphate  (cytosol)
   Genes: SAIG_RS13790 and SAIG_RS13785
   MetaNetX MNXR80309

4. Branched-chain alpha-keto acid dehydrogenase, E1 component, beta subunit (EC 1.2.4.4) (3MOBDC2)
   3-methyl-2-oxobutanoate + H+ + Thiamine diphosphate => 2-Methyl-1-hydroxypropyl-TPP + CO2  (cytosol)
   Genes: SAIG_RS13790 and SAIG_RS13785
   MetaNetX MNXR75110

5. LPAMMPT, EC 1.2.4.4
   2-Methyl-1-hydroxypropyl-TPP + lipoamide <=> S-(2-Methylpropanoyl)-dihydrolipoamide + Thiamine diphosphate  (cytosol)
   Genes: SAIG_RS13785 and SAIG_RS13790
   MetaNetX MNXR80306

6. 2-methylpropanoyl-coa[c]:enzyme N6-(dihydrolipoyl)lysine (DHLCOALT), EC 2.3.1.168
   dihydrolipoamide + isobutyryl-CoA(4-) <=> S-(2-Methylpropanoyl)-dihydrolipoamide + CoA  (cytosol)
   Genes: SAIG_RS13780
   MetaNetX MNXR79575

7. 3 methyl 2 oxopentanoate decarboxylase (3MOPDC2), EC 1.2.4.4
   3-methyl-2-oxopentanoate + H+ + Thiamine diphosphate => 2-Methyl-1-hydroxybutyl-TPP + CO2  (cytosol)
   Genes: SAIG_RS13790 and SAIG_RS13785
   MetaNetX MNXR80308

8. 4-methyl-2-oxopentanoate decarboxylase (4MOPDC2), EC 1.2.4.4
   4-methyl-2-oxopentanoate + H+ + Thiamine diphosphate => 3-Methyl-1-hydroxybutyl-TPP + CO2  (cytosol)
   Genes: SAIG_RS13790 and SAIG_RS13785
   MetaNetX MNXR75112

9. LPAMMBT, EC 1.2.4.4
   3-Methyl-1-hydroxybutyl-TPP + lipoamide <=> S-(3-Methylbutanoyl)-dihydrolipoamide + Thiamine diphosphate  (cytosol)
   Genes: SAIG_RS13790 and SAIG_RS13785
   MetaNetX MNXR80307

10. (S)-2-Aceto-2-hydroxybutanoate pyruvate-lyase (carboxylating) (ACHBPL), EC 2.2.1.6
   2-Oxobutanoate + Hydroxy ethyl Thiamin diphosphate <=> (S)-2-Aceto-2-hydroxybutanoate + Thiamine diphosphate  (cytosol)
   Genes: 553571.3.439_6.peg or 553571.3.440_7.peg
   MetaNetX MNXR79679

11. (S)-2-Aceto-2-hydroxybutanoate isomerase (2AHBUTI), EC 1.1.1.86, 5.4.99.3
   (S)-2-Aceto-2-hydroxybutanoate <=> (R)-3-Hydroxy-3-methyl-2-oxopentanoate  (cytosol)
   Genes: SAIG_RS07080
   MetaNetX MNXR76597

12. (R)-2,3-Dihydroxy-3-methylpentanoate:NADP+ oxidoreductase (23DHMPO), EC 1.1.1.86
   (R)-2,3-Dihydroxy-3-methylpentanoate + NADP+ <=> (R)-3-Hydroxy-3-methyl-2-oxopentanoate + H+ + NADPH  (cytosol)
   Genes: SAIG_RS07080
   MetaNetX MNXR83171

13. ketol-acid reductoisomerase (2-Acetolactate) (KARA2), EC 1.1.1.86
   (S)-2-Aceto-2-hydroxybutanoate + H+ + NADPH <=> (R)-2,3-Dihydroxy-3-methylpentanoate + NADP+  (cytosol)
   Genes: 553571.3.441.peg

14. Dihydroxy-acid dehydratase (2,3-dihydroxy-3-methylpentanoate) (DHAD2), EC 4.2.1.9
   (R)-2,3-Dihydroxy-3-methylpentanoate => 3-methyl-2-oxopentanoate + H2O  (cytosol)
   Genes: 553571.3.438.peg
   MetaNetX MNXR79704

15. Isoleucine Transaminase (ILETA), EC 2.6.1.42
   2-Oxoglutarate + L-isoleucine <=> 3-methyl-2-oxopentanoate + L-glutamate  (cytosol)
   Genes: 553571.3.1353_18.peg
   Rhea 24804; KEGG R02199; MetaNetX MNXR96228

16. Leucine Transaminase (LEUTA), EC 2.6.1.42, 2.6.1.6, 2.6.1.67
   2-Oxoglutarate + L-leucine <=> 4-methyl-2-oxopentanoate + L-glutamate  (cytosol)
   Genes: 553571.3.1353_18.peg
   Rhea 18324; KEGG R01090; MetaNetX MNXR96229

17. Valine Transaminase (VALTA), EC 2.6.1.42, 2.6.1.6
   2-Oxoglutarate + L-valine <=> 3-methyl-2-oxobutanoate + L-glutamate  (cytosol)
   Genes: 553571.3.1353_18.peg
   KEGG R01214; MetaNetX MNXR96230

18. 3-methyl-2-oxobutanoate synthase (3MOBS), EC 2.3.3.13, 4.1.3.12
   3-Carboxy-3-hydroxy-4-methylpentanoate + CoA + H+ <=> 3-methyl-2-oxobutanoate + Acetyl-CoA + H2O  (cytosol)
   Genes: 553571.3.442.peg
   MetaNetX MNXR3135

19. pyruvatethiamin diphosphate acetaldehydetransferase (ACLS_a), EC 2.2.1.6
   H+ + Pyruvate + Thiamine diphosphate => CO2 + Hydroxy ethyl Thiamin diphosphate  (cytosol)
   Genes: SAIG_RS15165 or (SAIG_RS07070 and SAIG_RS07075) or SAIG_RS13445 or (SAIG_RS05610 and SAIG_RS05605)
   MetaNetX MNXR73600

20. 2-Acetolactate pyruvate-lyase (carboxylating) (ACLS_b), EC 2.2.1.6
   (S)-2-Acetolactate + Thiamine diphosphate <=> Hydroxy ethyl Thiamin diphosphate + Pyruvate  (cytosol)
   Genes: 553571.3.439_6.peg or 553571.3.440_7.peg
   MetaNetX MNXR70454

21. Lipoamide synthase (LPAMS), EC 1.2.4.1
   S-Acetyldihydrolipoamide + Thiamine diphosphate => Hydroxy ethyl Thiamin diphosphate + lipoamide  (cytosol)
   Genes: SAIG_RS05605 and SAIG_RS05610
   MetaNetX MNXR79609

22. (S)-2-methylbutanoyl-CoA:oxygen 2,3-oxidoreductase (ACOAD20), EC 1.3.8.1
   2 2-methylbutanoyl-CoA(4-) + O2 => 2 2-methylcrotonoyl-CoA(4-) + 2 H2O  (cytosol)
   Genes: SAIG_RS15100 or SAIG_RS13080
   MetaNetX MNXR79601

23. dihydroxy-acid dehydratase (2,3-dihydroxy-3-methylbutanoate) (DHAD1), EC 4.2.1.9
   (R)-2,3-Dihydroxy-3-methylbutanoate => 3-methyl-2-oxobutanoate + H2O  (cytosol)
   Genes: 553571.3.438.peg
   MetaNetX MNXR68691

24. 3 hydroxyisobutyrate dehydrogenase (HIBD), EC 1.1.1.31
   3-hydroxy-2-methylpropanoate + NAD+ => 2-methyl-3-oxopropanoate + H+ + NADH  (cytosol)
   Genes: SAIG_RS15380 or SAIG_RS12770
   MetaNetX MNXR2960

25. (2R,3S)-3-methylmalate:NAD+ oxidoreductase (IPMD2)
   D-erythro-3-Methylmalate + NAD+ => 2-Oxobutanoate + CO2 + NADH  (cytosol)
   Genes: 553571.3.443.peg

26. 3-isopropylmalate dehydrogenase (EC 1.1.1.85) (IPMDr)
   3-Carboxy-2-hydroxy-4-methylpentanoate + NAD+ <=> 3-Carboxy-4-methyl-2-oxopentanoate + H+ + NADH  (cytosol)
   Genes: 553571.3.443.peg
   MetaNetX MNXR3132

27. 2-Oxo-4-methyl-3-carboxypentanoate decarboxylation (OMCDC), EC 1.1.1.85
   3-Carboxy-4-methyl-2-oxopentanoate + H+ => 4-methyl-2-oxopentanoate + CO2  (cytosol)
   MetaNetX MNXR3962

28. 3-isopropylmalate dehydratase (IPPMIa), EC 4.2.1.33
   3-Carboxy-2-hydroxy-4-methylpentanoate <=> 2-Isopropylmaleate + H2O  (cytosol)
   Genes: 553571.3.444_15.peg or 553571.3.445_16.peg
   MetaNetX MNXR3134

29. 2-isopropylmalate hydratase (IPPMIb), EC 4.2.1.33
   2-Isopropylmaleate + H2O <=> 3-Carboxy-3-hydroxy-4-methylpentanoate  (cytosol)
   Genes: 553571.3.444_15.peg or 553571.3.445_16.peg
   MetaNetX MNXR3133

30. ketol-acid reductoisomerase (2,3-dihydroxy-3-methylbutanoate) (KARA1), EC 1.1.1.86
   (R)-2,3-Dihydroxy-3-methylbutanoate + NADP+ <=> (S)-2-Acetolactate + H+ + NADPH  (cytosol)
   Genes: 553571.3.441.peg
   MetaNetX MNXR69294

31. (S)-2-Acetolactate isomerase (ALACI), EC 5.4.99.3, 1.1.1.86
   (S)-2-Acetolactate <=> 2-Oxo-3-hydroxyisovalerate  (cytosol)
   Genes: 553571.3.441.peg
   MetaNetX MNXR74397

32. ketol-acid reductoisomerase (2,3-dihydroxy-3-methylbutanoate) (KARA3), EC 1.1.1.86
   (R)-2,3-Dihydroxy-3-methylbutanoate + NADP+ <=> 2-Oxo-3-hydroxyisovalerate + H+ + NADPH  (cytosol)
   Genes: 553571.3.441.peg
   MetaNetX MNXR74267

33. 2-Methylacetyl-CoA thiolase (MACCOAT), EC 2.3.1.16
   2-methylacetoacetyl-CoA(4-) + CoA => Acetyl-CoA + Propanoyl-CoA  (cytosol)
   Genes: SAIG_RS15375 or SAIG_RS05175 or SAIG_RS11575
   MetaNetX MNXR342